Pathway: Vitamin B6 metabolism - Actinoplanes sp. NBRC 14428
KEGG pathway actr00750
Organism: Actinoplanes sp. NBRC 14428 (Prokaryotes > Bacteria > Actinomycetota > Actinoplanes)
The steps and any description are KEGG's general ones. This genome's genes are matched to them by orthology.
Class: Metabolism > Metabolism of cofactors and vitamins

Reactions:
  2-Oxo-3-hydroxy-4-phosphobutanoate <=> O-Phospho-4-hydroxy-L-threonine. O-Phospho-4-hydroxy-L-threonine + 2-Oxoglutarate <=> 2-Oxo-3-hydroxy-4-phosphobutanoate + L-Glutamate (R05085, EC 2.6.1.52). Catalysed by phosphoserine aminotransferase: serC (Asp14428_42330).
  Pyridoxine phosphate => Pyridoxal phosphate. Pyridoxine phosphate + Oxygen <=> Hydrogen peroxide + Pyridoxal phosphate (R00278, EC 1.4.3.5). Catalysed by pyridoxamine 5'-phosphate oxidase: pdxH (Asp14428_42310).
  D-Ribose 5-phosphate + D-Glyceraldehyde 3-phosphate + L-Glutamine => Pyridoxal phosphate. D-Ribose 5-phosphate + D-Glyceraldehyde 3-phosphate + L-Glutamine <=> Pyridoxal phosphate + L-Glutamate + 3 H2O + Orthophosphate (R10089, EC 4.3.3.6). Catalysed by pyridoxal 5'-phosphate synthase pdxS subunit: pdxS (Asp14428_71370); pyridoxal 5'-phosphate synthase pdxT subunit: pdxT (Asp14428_71380).
  O-Phospho-4-hydroxy-L-threonine => 4-Hydroxy-L-threonine. O-Phospho-4-hydroxy-L-threonine + H2O <=> 4-Hydroxy-L-threonine + Orthophosphate (R05086, EC 4.2.3.1). Catalysed by threonine synthase: Asp14428_52060, Asp14428_59390.
  Pyridoxine <=> Pyridoxal. Pyridoxine + NADP+ <=> Pyridoxal + NADPH + H+ (R01708, EC 1.1.1.65). Catalysed by pyridoxine 4-dehydrogenase: Asp14428_33700, Asp14428_34930, Asp14428_44670, Asp14428_57320, Asp14428_75670.
  Pyridoxine <=> Pyridoxal. Pyridoxine + Oxygen <=> Pyridoxal + Hydrogen peroxide (R01711, EC 1.4.3.5). Catalysed by pyridoxamine 5'-phosphate oxidase: pdxH.
  Pyridoxamine phosphate => Pyridoxal phosphate. Pyridoxamine phosphate + H2O + Oxygen <=> Pyridoxal phosphate + Ammonia + Hydrogen peroxide (R00277, EC 1.4.3.5). Catalysed by pyridoxamine 5'-phosphate oxidase: pdxH.
  Pyridoxamine <=> Pyridoxal. Pyridoxamine + H2O + Oxygen <=> Pyridoxal + Ammonia + Hydrogen peroxide (R01710, EC 1.4.3.5). Catalysed by pyridoxamine 5'-phosphate oxidase: pdxH.

Compounds on the reference map, across all species:
Pyridoxal phosphate; L-Glutamine; D-Ribose 5-phosphate; D-Glyceraldehyde 3-phosphate; Succinate semialdehyde; Pyridoxal; Glycolaldehyde; D-Erythrose 4-phosphate; Pyridoxine; Pyridoxamine; Pyridoxine phosphate; Pyridoxamine phosphate; 4-Pyridoxate; 4-Pyridoxolactone; 2-(Acetamidomethylene)succinate; 3-Hydroxy-2-methylpyridine-5-carboxylate; 4-Phospho-D-erythronate; 2-(Hydroxymethyl)-4-oxobutanoate; 3-Hydroxy-2-methylpyridine-4,5-dicarboxylate; 2-(Hydroxymethyl)-3-(acetamidomethylene)succinate; 3-Hydroxy-4-hydroxymethyl-2-methylpyridine-5-carboxylate; 2-Methyl-3-hydroxy-5-formylpyridine-4-carboxylate; Isopyridoxal; 5-Pyridoxolactone; 2-Oxo-3-hydroxy-4-phosphobutanoate; O-Phospho-4-hydroxy-L-threonine; 4-Hydroxy-L-threonine; 2-Amino-3-oxo-4-phosphonooxybutyrate; 3-Amino-2-oxopropyl phosphate

Modules complete in this genome:
  Pyridoxal phosphate biosynthesis, R5P + glyceraldehyde-3P + glutamine => pyridoxal-P (M00916)

Related pathways:
  Glycolysis / Gluconeogenesis; Pentose phosphate pathway; Glyoxylate and dicarboxylate metabolism; Butanoate metabolism; Thiamine metabolism
